One subsystem of AGORA2 Streptococcus agalactiae GB00013, a genome-scale metabolic model of Streptococcus agalactiae GB00013, version 2.01: 19 reactions and 37 genes.

- 5-Dehydro-D-gluconate + H+ + NADPH <=> D-gluconate + NADP+ in the cytosol. 5-dehydro-D-gluconate reductase (EC 1.1.1.69), encoded by dhuD [WP_000139173.1].
- ATP + 2-deoxy-D-ribose => 2-deoxy-D-ribose 5-phosphate(2-) + ADP + H+ in the cytosol. Deoxyribokinase (EC 2.7.1.15), encoded by SAG0303_RS115820 or WP_000065863.1.
- 2-deoxy-D-ribose 5-phosphate(2-) <=> Acetaldehyde + Glyceraldehyde 3-phosphate in the cytosol. 2-Deoxy-D-ribose-5-phosphate acetaldehyde-lyase (EC 4.1.2.4), encoded by SAG0303_RS119645.
- 2-Dehydro-3-deoxy-D-gluconate 6-phosphate <=> Glyceraldehyde 3-phosphate + Pyruvate in the cytosol. 2-dehydro-3-deoxy-D-gluconate-6-phosphate (EC 4.1.2.14), encoded by 1154894.3.398_1.peg or 1154894.3.63_1.peg.
- Glyceraldehyde 3-phosphate + Sedoheptulose 7-phosphate <=> D-Erythrose 4-phosphate + D-Fructose 6-phosphate in the cytosol. Transaldolase (EC 2.2.1.2), encoded by 1154894.3.1875_41.peg or 1154894.3.1951_41.peg.
- Sedoheptulose 1,7-bisphosphate <=> Dihydroxyacetone phosphate + D-Erythrose 4-phosphate in the cytosol. Sedoheptulose 1,7-bisphosphate D-glyceraldehyde-3-phosphate-lyase (EC 4.1.2.13), encoded by SAG0303_RS115860.
- D-Erythrose 4-phosphate + D-xylulose 5-phosphate(2-) <=> D-Fructose 6-phosphate + Glyceraldehyde 3-phosphate in the cytosol. Transketolase (EC 2.2.1.1), encoded by 1154894.3.1086_44.peg or 1154894.3.1087_43.peg or 1154894.3.1362_42.peg or 1154894.3.1874_42.peg.
- alpha-D-Ribose 5-phosphate + D-xylulose 5-phosphate(2-) <=> Glyceraldehyde 3-phosphate + Sedoheptulose 7-phosphate in the cytosol. Transketolase (EC 2.2.1.1), encoded by 1154894.3.1086_44.peg or 1154894.3.1087_43.peg or 1154894.3.1362_42.peg or 1154894.3.1874_42.peg.
- ATP + Sedoheptulose 7-phosphate => ADP + H+ + Sedoheptulose 1,7-bisphosphate in the cytosol. ATPSedoheptulose 7-phosphate 1-phosphotransferase (EC 2.7.1.11), encoded by SAG0303_RS117770 or SAG0303_RS120465.
- 2-Deoxy-D-ribose 1-phosphate <=> 2-deoxy-D-ribose 5-phosphate(2-) in the cytosol. 2-Deoxy-D-Ribose 1-Phosphate 1, 5-Phosphomutase Ec:5.4.2.7, encoded by SAG0303_RS113855 or WP_000077206.1 or SAG0303_RS119640 or WP_000077186.1 or WP_000314817.1_A or SAG0303_RS120530 or WP_000314817.1_B or SAG0303_RS119895.
- Sedoheptulose + ATP <=> Sedoheptulose 1-phosphate + ADP + H+ in the cytosol. ATP:Sedoheptulose 1-Phosphotransferase (EC 2.7.1.3), encoded by SAG0303_RS117725.
- alpha-D-Ribose 1-phosphate <=> alpha-D-Ribose 5-phosphate in the cytosol. Phosphopentomutase (EC 5.4.2.-, 5.4.2.2, 5.4.2.7), encoded by WP_000314817.1_A or SAG0303_RS120530 or WP_000314817.1_B or SAG0303_RS119895 or SAG0303_RS113855 or WP_000077206.1 or SAG0303_RS119640 or WP_000077186.1.
- ATP + alpha-D-Ribose 5-phosphate <=> AMP + H+ + 5-Phospho-alpha-D-ribose 1-diphosphate in the cytosol. Phosphoribosylpyrophosphate Synthetase (EC 2.7.6.1), encoded by SAG0303_RS116960 or SAG0303_RS114860.
- alpha-D-Ribose 5-phosphate <=> D-ribulose 5-phosphate(2-) in the cytosol. Ribose-5-Phosphate Isomerase (EC 5.3.1.6), encoded by 1154894.3.1393_39.peg.
- D-ribulose 5-phosphate(2-) <=> D-xylulose 5-phosphate(2-) in the cytosol. Ribulose 5-Phosphate 3-Epimerase (EC 5.1.3.1), encoded by (SAG0303_RS111345 or WP_000106178.1 or SAG0303_RS111545) or (WP_000139159.1 or SAG0303_RS113775).
- phosphate + D-xylulose 5-phosphate(2-) => Acetyl phosphate + Glyceraldehyde 3-phosphate + H2O in the cytosol. D-Xylulose 5-phosphate D-glyceraldehyde-3-phosphate-lyase (EC 4.1.2.22), encoded by SAG0303_RS111235 or WP_001288414.1.
- ATP + D-ribose => ADP + H+ + alpha-D-Ribose 5-phosphate in the cytosol. Ribokinase (EC 2.7.1.15), encoded by WP_000065863.1 or SAG0303_RS115820.
- ATP + D-ribulose => ADP + H+ + D-ribulose 5-phosphate(2-) in the cytosol. D-Ribulokinase (EC 2.7.1.47), encoded by SAG0303_RS118115 or WP_000280417.1.
- ATP + D-xylulose => ADP + H+ + D-xylulose 5-phosphate(2-) in the cytosol. Xylulokinase (EC 2.7.1.17), encoded by SAG0303_RS111215.

Genes: dhuD, SAG0303_RS115820, WP_000065863.1, SAG0303_RS119645, 1154894.3.398_1.peg, 1154894.3.63_1.peg, SAG0303_RS115860, SAG0303_RS117725, SAG0303_RS117770, SAG0303_RS120465, WP_000314817.1_A, SAG0303_RS120530, WP_000314817.1_B, SAG0303_RS119895, SAG0303_RS113855, WP_000077206.1, SAG0303_RS119640, WP_000077186.1, SAG0303_RS116960, SAG0303_RS114860, SAG0303_RS118115, WP_000280417.1, SAG0303_RS111345, WP_000106178.1, SAG0303_RS111545, WP_000139159.1, SAG0303_RS113775, 1154894.3.1393_39.peg, 1154894.3.1875_41.peg, 1154894.3.1951_41.peg, 1154894.3.1086_44.peg, 1154894.3.1087_43.peg, 1154894.3.1362_42.peg, 1154894.3.1874_42.peg, SAG0303_RS111235, WP_001288414.1, SAG0303_RS111215

Subsystem: Pentose phosphate pathway